Pathway: Biosynthesis of cofactors - Pectobacterium parmentieri SCC3193 (part 2 of 2)
KEGG pathway pec01240
Organism: Pectobacterium parmentieri SCC3193 (Prokaryotes > Bacteria > Enterobacteria > Pectobacterium)
Projected from a reference pathway through KEGG orthologs, so not all of it need apply to this organism.

## Ubiquinone biosynthesis, O2-independent, prokaryotes, chorismate (+ polyprenyl-PP) => ubiquinol (module M00989, complete in this genome)
Step 6: 2-Polyprenyl-6-methoxyphenol => 2-Methoxy-6-all-trans-polyprenyl-1,4-benzoquinol. 2-Polyprenyl-6-methoxyphenol + Prephenate + Acceptor <=> 2-Methoxy-6-all-trans-polyprenyl-1,4-benzoquinol + Phenylpyruvate + CO2 + Reduced acceptor (R13440, EC 1.97.1.15). Catalysed by 2-(all-trans-polyprenyl)phenol 6-hydroxylase (prephenate) UbiU: W5S_0721; 2-(all-trans-polyprenyl)phenol 6-hydroxylase (prephenate) UbiV: W5S_0720.
Step 7: 2-Methoxy-6-all-trans-polyprenyl-1,4-benzoquinol => 5-Methoxy-2-methyl-3-(all-trans-polyprenyl)benzene-1,4-diol. Reaction R09737 (W5S_4416), as in step 7 of module M00117.
Step 8: 5-Methoxy-2-methyl-3-(all-trans-polyprenyl)benzene-1,4-diol => 3-Demethylubiquinol. 5-Methoxy-2-methyl-3-(all-trans-polyprenyl)benzene-1,4-diol + Prephenate + Acceptor <=> 3-Demethylubiquinol + Phenylpyruvate + CO2 + Reduced acceptor (R13441, EC 1.97.1.15). Catalysed by 2-(all-trans-polyprenyl)phenol 6-hydroxylase (prephenate) UbiU: W5S_0721; 2-(all-trans-polyprenyl)phenol 6-hydroxylase (prephenate) UbiV: W5S_0720.
Step 9: 3-Demethylubiquinol => Ubiquinol. Reaction R12657 (W5S_3210), as in step 9 of module M00117.

## Pyridoxal phosphate biosynthesis, erythrose-4P => pyridoxal-P (module M00124, complete in this genome)
Step 1: D-Erythrose 4-phosphate <=> 4-Phospho-D-erythronate. D-Erythrose 4-phosphate + NAD+ + H2O <=> 4-Phospho-D-erythronate + NADH + H+ (R01825, EC 1.2.1.72). Catalysed by D-erythrose 4-phosphate dehydrogenase: W5S_4045.
Step 2: 4-Phospho-D-erythronate <=> 2-Oxo-3-hydroxy-4-phosphobutanoate. 4-Phospho-D-erythronate + NAD+ <=> 2-Oxo-3-hydroxy-4-phosphobutanoate + NADH + H+ (R04210, EC 1.1.1.290). Catalysed by erythronate-4-phosphate dehydrogenase: W5S_1347.
Step 3: 2-Oxo-3-hydroxy-4-phosphobutanoate <=> O-Phospho-4-hydroxy-L-threonine. O-Phospho-4-hydroxy-L-threonine + 2-Oxoglutarate <=> 2-Oxo-3-hydroxy-4-phosphobutanoate + L-Glutamate (R05085, EC 2.6.1.52). Catalysed by phosphoserine aminotransferase: W5S_1946.
Step 4: O-Phospho-4-hydroxy-L-threonine => 2-Amino-3-oxo-4-phosphonooxybutyrate. O-Phospho-4-hydroxy-L-threonine + NAD+ <=> 2-Amino-3-oxo-4-phosphonooxybutyrate + NADH + H+ (R05681, EC 1.1.1.262). Catalysed by 4-hydroxythreonine-4-phosphate dehydrogenase: W5S_3980.
Step 5: 2-Amino-3-oxo-4-phosphonooxybutyrate => 3-Amino-2-oxopropyl phosphate. 2-Amino-3-oxo-4-phosphonooxybutyrate <=> 3-Amino-2-oxopropyl phosphate + CO2 (R07406, EC 1.1.1.262). Catalysed by 4-hydroxythreonine-4-phosphate dehydrogenase: W5S_3980.
Step 6: 3-Amino-2-oxopropyl phosphate => Pyridoxine phosphate. 3-Amino-2-oxopropyl phosphate + 1-Deoxy-D-xylulose 5-phosphate <=> Pyridoxine phosphate + Orthophosphate + 2 H2O (R05838, EC 2.6.99.2). Catalysed by pyridoxine 5-phosphate synthase: W5S_1117.
Step 7: Pyridoxine phosphate => Pyridoxal phosphate. Pyridoxine phosphate + Oxygen <=> Hydrogen peroxide + Pyridoxal phosphate (R00278, EC 1.4.3.5). Catalysed by pyridoxamine 5'-phosphate oxidase: W5S_2633.

## De novo pyrimidine biosynthesis, glutamine (+ PRPP) => UMP (module M00051, complete in this genome)
Step 1: L-Glutamine => Carbamoyl phosphate. 2 ATP + L-Glutamine + HCO3- + H2O <=> 2 ADP + Orthophosphate + L-Glutamate + Carbamoyl phosphate (R00575, EC 6.3.5.5). Catalysed by carbamoyl-phosphate synthase large subunit: W5S_3989; carbamoyl-phosphate synthase small subunit: W5S_3990.
Step 2: Carbamoyl phosphate => N-Carbamoyl-L-aspartate. Carbamoyl phosphate + L-Aspartate <=> Orthophosphate + N-Carbamoyl-L-aspartate (R01397, EC 2.1.3.2). Catalysed by aspartate carbamoyltransferase catalytic subunit: W5S_0433; aspartate carbamoyltransferase regulatory subunit: W5S_0432.
Step 3: N-Carbamoyl-L-aspartate => (S)-Dihydroorotate. (S)-Dihydroorotate + H2O <=> N-Carbamoyl-L-aspartate (R01993, EC 3.5.2.3). Catalysed by dihydroorotase: W5S_0810, W5S_2799.
Step 4: (S)-Dihydroorotate => Orotate. (S)-Dihydroorotate + Quinone <=> Orotate + Hydroquinone (R01868, EC 1.3.5.2). Catalysed by dihydroorotate dehydrogenase: W5S_2007.
Step 5: Orotate + 5-Phospho-alpha-D-ribose 1-diphosphate => Orotidine 5'-phosphate. Orotidine 5'-phosphate + Diphosphate <=> Orotate + 5-Phospho-alpha-D-ribose 1-diphosphate (R01870, EC 2.4.2.10). Catalysed by orotate phosphoribosyltransferase: W5S_4546.
Step 6: Orotidine 5'-phosphate => UMP. Orotidine 5'-phosphate <=> UMP + CO2 (R00965, EC 4.1.1.23). Catalysed by orotidine-5'-phosphate decarboxylase: W5S_2611.

## Pyrimidine ribonucleotide biosynthesis, UMP => UDP/UTP,CDP/CTP (module M00052, complete in this genome)
Step 1: UMP <=> UDP. ATP + UMP <=> ADP + UDP (R00158, EC 2.7.4.22). Catalysed by uridylate kinase: W5S_3357.
Step 2: UDP <=> UTP. ATP + UDP <=> ADP + UTP (R00156, EC 2.7.4.6). Catalysed by nucleoside-diphosphate kinase: W5S_1164.
Step 3: UTP => CTP. ATP + UTP + Ammonia <=> ADP + Orthophosphate + CTP (R00571, EC 6.3.4.2). Catalysed by CTP synthase: W5S_3683. Alternatively: ATP + UTP + L-Glutamine + H2O <=> ADP + Orthophosphate + CTP + L-Glutamate (R00573, EC 6.3.4.2). Catalysed by CTP synthase: W5S_3683.
Step 4: CTP <=> CDP. ATP + CDP <=> ADP + CTP (R00570, EC 2.7.4.6). Catalysed by nucleoside-diphosphate kinase: W5S_1164.

## NAD biosynthesis, aspartate => quinolinate => NAD (module M00115, complete in this genome)
Step 1: L-Aspartate => Iminoaspartate. L-Aspartate + Oxygen <=> Iminoaspartate + Hydrogen peroxide (R00481, EC 1.4.3.16). Catalysed by L-aspartate oxidase: W5S_1107.
Step 2: Iminoaspartate => Quinolinate. Quinolinate + 2 H2O + Orthophosphate <=> Iminoaspartate + Glycerone phosphate (R04292, EC 2.5.1.72). Catalysed by quinolinate synthase: W5S_3070.
Step 3: Quinolinate => Nicotinate D-ribonucleotide. Nicotinate D-ribonucleotide + Diphosphate + CO2 <=> Quinolinate + 5-Phospho-alpha-D-ribose 1-diphosphate (R03348, EC 2.4.2.19). Catalysed by nicotinate-nucleotide pyrophosphorylase (carboxylating): W5S_3900.
Step 4: Nicotinate D-ribonucleotide => Deamino-NAD+. ATP + Nicotinate D-ribonucleotide <=> Diphosphate + Deamino-NAD+ (R03005, EC 2.7.7.18). Catalysed by nicotinate-nucleotide adenylyltransferase: W5S_3145.
Step 5: Deamino-NAD+ => NAD+. ATP + Deamino-NAD+ + Ammonia <=> AMP + Diphosphate + NAD+ (R00189, EC 6.3.1.5). Catalysed by NAD+ synthase: W5S_2132.

## Pantothenate biosynthesis, valine/L-aspartate => pantothenate (module M00119, complete in this genome)
Step 1: L-Valine <=> 3-Methyl-2-oxobutanoic acid. L-Valine + 2-Oxoglutarate <=> 3-Methyl-2-oxobutanoic acid + L-Glutamate (R01214, EC 2.6.1.42). Catalysed by branched-chain amino acid aminotransferase: W5S_4382.
Step 2: 3-Methyl-2-oxobutanoic acid => 2-Dehydropantoate. 5,10-Methylenetetrahydrofolate + 3-Methyl-2-oxobutanoic acid + H2O <=> Tetrahydrofolate + 2-Dehydropantoate (R01226, EC 2.1.2.11). Catalysed by 3-methyl-2-oxobutanoate hydroxymethyltransferase: W5S_1064.
Step 3: 2-Dehydropantoate => (R)-Pantoate. (R)-Pantoate + NADP+ <=> 2-Dehydropantoate + NADPH + H+ (R02472, EC 1.1.1.169). Catalysed by 2-dehydropantoate 2-reductase: W5S_3273.
Step 4: New starting compound: L-Aspartate => beta-Alanine. L-Aspartate <=> beta-Alanine + CO2 (R00489, EC 4.1.1.11). Catalysed by aspartate 1-decarboxylase: W5S_1062.
Step 5: (R)-Pantoate + beta-Alanine => Pantothenate. ATP + (R)-Pantoate + beta-Alanine <=> AMP + Diphosphate + Pantothenate (R02473, EC 6.3.2.1). Catalysed by pantoate--beta-alanine ligase: W5S_1063.

## Coenzyme A biosynthesis, pantothenate => CoA (module M00120, complete in this genome)
Step 1: Pantothenate => D-4'-Phosphopantothenate. ATP + Pantothenate <=> ADP + D-4'-Phosphopantothenate (R03018, EC 2.7.1.33). Catalysed by type I pantothenate kinase: W5S_0208.
Step 2: D-4'-Phosphopantothenate => (R)-4'-Phosphopantothenoyl-L-cysteine. CTP + D-4'-Phosphopantothenate + L-Cysteine <=> CMP + Diphosphate + (R)-4'-Phosphopantothenoyl-L-cysteine (R04231, EC 6.3.2.5). Catalysed by phosphopantothenoylcysteine decarboxylase / phosphopantothenate---cysteine ligase: W5S_4543.
Step 3: (R)-4'-Phosphopantothenoyl-L-cysteine => Pantetheine 4'-phosphate. (R)-4'-Phosphopantothenoyl-L-cysteine <=> Pantetheine 4'-phosphate + CO2 (R03269, EC 4.1.1.36). Catalysed by phosphopantothenoylcysteine decarboxylase / phosphopantothenate---cysteine ligase: W5S_4543.
Step 4: Pantetheine 4'-phosphate => Dephospho-CoA. ATP + Pantetheine 4'-phosphate <=> Diphosphate + Dephospho-CoA (R03035, EC 2.7.7.3). Catalysed by pantetheine-phosphate adenylyltransferase: W5S_4537.
Step 5: Dephospho-CoA => CoA. ATP + Dephospho-CoA <=> ADP + CoA (R00130, EC 2.7.1.24). Catalysed by dephospho-CoA kinase: W5S_3907.

## Biotin biosynthesis, pimeloyl-ACP/CoA => biotin (module M00123, complete in this genome)
Step 1: Pimeloyl-[acyl-carrier protein] => 8-Amino-7-oxononanoate. Pimeloyl-[acyl-carrier protein] + L-Alanine <=> 8-Amino-7-oxononanoate + Acyl-carrier protein + CO2 (R10124, EC 2.3.1.47). Catalysed by 8-amino-7-oxononanoate synthase: W5S_2946.
Step 2: New starting compound: Pimeloyl-CoA => 8-Amino-7-oxononanoate. Pimeloyl-CoA + L-Alanine <=> 8-Amino-7-oxononanoate + CoA + CO2 (R03210, EC 2.3.1.47). Catalysed by 8-amino-7-oxononanoate synthase: W5S_2946.
Step 3: 8-Amino-7-oxononanoate => 7,8-Diaminononanoate. S-Adenosyl-L-methionine + 8-Amino-7-oxononanoate <=> S-Adenosyl-4-methylthio-2-oxobutanoate + 7,8-Diaminononanoate (R03231, EC 2.6.1.62). Catalysed by adenosylmethionine---8-amino-7-oxononanoate aminotransferase: W5S_2948.
Step 4: 7,8-Diaminononanoate => Dethiobiotin. ATP + 7,8-Diaminononanoate + CO2 <=> ADP + Orthophosphate + Dethiobiotin (R03182, EC 6.3.3.3). Catalysed by dethiobiotin synthetase: W5S_2290, W5S_2944.
Step 5: Dethiobiotin => Biotin. Dethiobiotin + Sulfur donor + 2 S-Adenosyl-L-methionine + 2 e- + 2 H+ <=> Biotin + 2 L-Methionine + 2 5'-Deoxyadenosine (R01078, EC 2.8.1.6). Catalysed by biotin synthase: W5S_2947.

## Molybdenum cofactor biosynthesis, GTP => molybdenum cofactor (module M00880, complete in this genome)
Step 1: GTP => (8S)-3',8-Cyclo-7,8-dihydroguanosine 5'-triphosphate. GTP + S-Adenosyl-L-methionine + Reduced acceptor <=> (8S)-3',8-Cyclo-7,8-dihydroguanosine 5'-triphosphate + 5'-Deoxyadenosine + L-Methionine + Acceptor (R09394, EC 4.1.99.22). Catalysed by GTP 3',8-cyclase: W5S_2937.
Step 2: (8S)-3',8-Cyclo-7,8-dihydroguanosine 5'-triphosphate => Precursor Z. (8S)-3',8-Cyclo-7,8-dihydroguanosine 5'-triphosphate + H2O <=> Precursor Z + Diphosphate (R11372, EC 4.6.1.17). Catalysed by cyclic pyranopterin monophosphate synthase: W5S_2935.
Step 3: Precursor Z => Molybdopterin. Precursor Z + 2 Thiocarboxy-[sulfur-carrier protein] <=> Molybdopterin + 2 Sulfur-carrier protein (R09395, EC 2.8.1.12). Catalysed by molybdopterin synthase catalytic subunit: W5S_2933.
Step 4: Molybdopterin => Adenylated molybdopterin. ATP + Molybdopterin <=> Diphosphate + Adenylated molybdopterin (R09726, EC 2.7.7.75). Catalysed by molybdopterin adenylyltransferase: W5S_2936; molybdopterin adenylyltransferase: W5S_4004.
Step 5: Adenylated molybdopterin => Molybdoenzyme molybdenum cofactor. Adenylated molybdopterin + Molybdate <=> Molybdoenzyme molybdenum cofactor + AMP + H2O (R09735, EC 2.10.1.1). Catalysed by molybdopterin molybdotransferase: W5S_2960.

## Adenine ribonucleotide biosynthesis, IMP => ADP,ATP (module M00049, complete in this genome)
Step 1: IMP => N6-(1,2-Dicarboxyethyl)-AMP. GTP + IMP + L-Aspartate <=> GDP + Orthophosphate + N6-(1,2-Dicarboxyethyl)-AMP (R01135, EC 6.3.4.4). Catalysed by adenylosuccinate synthase: W5S_4060.
Step 2: N6-(1,2-Dicarboxyethyl)-AMP => AMP. N6-(1,2-Dicarboxyethyl)-AMP <=> Fumarate + AMP (R01083, EC 4.3.2.2). Catalysed by adenylosuccinate lyase: W5S_2097, W5S_4346.
Step 3: AMP => ADP. ATP + AMP <=> 2 ADP (R00127, EC 2.7.4.3). Catalysed by adenylate kinase: W5S_3228.
Step 4: ADP => ATP. ATP + NDP <=> ADP + Nucleoside triphosphate (R00331, EC 2.7.4.6). Catalysed by nucleoside-diphosphate kinase: W5S_1164.

## Lipoic acid biosynthesis, plants and bacteria, octanoyl-ACP => dihydrolipoyl-E2/H (module M00881, complete in this genome)
Step 1: Octanoyl-[acp] => [Lipoyl-carrier protein E2]-N6-octanoyl-L-lysine. Octanoyl-[acp] + Lipoyl-carrier protein E2 <=> [Lipoyl-carrier protein E2]-N6-octanoyl-L-lysine + Acyl-carrier protein (R12427, EC 2.3.1.181). Catalysed by lipoyl(octanoyl) transferase: W5S_3153.
Step 2: [Lipoyl-carrier protein E2]-N6-octanoyl-L-lysine => Enzyme N6-(dihydrolipoyl)lysine. [Lipoyl-carrier protein E2]-N6-octanoyl-L-lysine + [Fe-S] cluster scaffold protein carrying a [4Fe-4S]2+ cluster + 2 S-Adenosyl-L-methionine + 2 Reduced [2Fe-2S] ferredoxin + 8 H+ <=> Enzyme N6-(dihydrolipoyl)lysine + [Fe-S] cluster scaffold protein + 2 Hydrogen sulfide + 4 Fe2+ + 2 L-Methionine + 2 5'-Deoxyadenosine + 2 Oxidized [2Fe-2S] ferredoxin (R12423, EC 2.8.1.8). Catalysed by lipoyl synthase: W5S_3154.
Step 3: From the substrate of step 1: Octanoyl-[acp] => [Glycine cleavage system H]-N6-octanoyl-L-lysine. Octanoyl-[acp] + Glycine cleavage system H <=> [Glycine cleavage system H]-N6-octanoyl-L-lysine + Acyl-carrier protein (R12428, EC 2.3.1.181). Catalysed by lipoyl(octanoyl) transferase: W5S_3153.
Step 4: [Glycine cleavage system H]-N6-octanoyl-L-lysine => Dihydrolipoylprotein. [Glycine cleavage system H]-N6-octanoyl-L-lysine + [Fe-S] cluster scaffold protein carrying a [4Fe-4S]2+ cluster + 2 S-Adenosyl-L-methionine + 2 Reduced [2Fe-2S] ferredoxin + 8 H+ <=> Dihydrolipoylprotein + [Fe-S] cluster scaffold protein + 2 Hydrogen sulfide + 4 Fe2+ + 2 L-Methionine + 2 5'-Deoxyadenosine + 2 Oxidized [2Fe-2S] ferredoxin (R12424, EC 2.8.1.8). Catalysed by lipoyl synthase: W5S_3154.

## Glutathione biosynthesis, glutamate => glutathione (module M00118, complete in this genome)
Step 1: L-Glutamate => gamma-L-Glutamyl-L-cysteine. ATP + L-Glutamate + L-Cysteine <=> ADP + Orthophosphate + gamma-L-Glutamyl-L-cysteine (R00894, EC 6.3.2.2). Catalysed by glutamate---cysteine ligase: W5S_1018.
Step 2: gamma-L-Glutamyl-L-cysteine => Glutathione. ATP + gamma-L-Glutamyl-L-cysteine + Glycine <=> ADP + Orthophosphate + Glutathione (R00497, EC 6.3.2.3). Catalysed by glutathione synthase: W5S_4055.

## C1-unit interconversion, prokaryotes (module M00140, partly present)
Step 1: Tetrahydrofolate => 5,10-Methylenetetrahydrofolate. 5,10-Methylenetetrahydrofolate + Glycine + H2O <=> Tetrahydrofolate + L-Serine (R00945, EC 2.1.2.1). Catalysed by glycine hydroxymethyltransferase: W5S_1141, W5S_4175.
Step 2: 5,10-Methylenetetrahydrofolate <=> 5,10-Methenyltetrahydrofolate. 5,10-Methylenetetrahydrofolate + NADP+ <=> 5,10-Methenyltetrahydrofolate + NADPH (R01220, EC 1.5.1.5). Catalysed by methylenetetrahydrofolate dehydrogenase (NADP+) / methenyltetrahydrofolate cyclohydrolase: W5S_1253.
Step 3: 5,10-Methenyltetrahydrofolate <=> 10-Formyltetrahydrofolate. 5,10-Methenyltetrahydrofolate + H2O <=> 10-Formyltetrahydrofolate + H+ (R01655, EC 3.5.4.9). Catalysed by methylenetetrahydrofolate dehydrogenase (NADP+) / methenyltetrahydrofolate cyclohydrolase: W5S_1253.
Step 4: 10-Formyltetrahydrofolate => Tetrahydrofolate. Reaction R00943. No gene is listed for this step.

## Further reactions
  Cob(II)yrinate a,c diamide => Adenosyl cobyrinate a,c diamide. 2 ATP + 2 Cob(II)yrinate a,c diamide + [Reduced NADPH---hemoprotein reductase] <=> 2 Triphosphate + 2 Adenosyl cobyrinate a,c diamide + [Oxidized NADPH---hemoprotein reductase] (R12184, EC 2.5.1.17). Catalysed by cob(I)alamin adenosyltransferase: W5S_2257.
  Coproporphyrin III => Fe-coproporphyrin III. Fe-coproporphyrin III + 2 H+ <=> Coproporphyrin III + Fe2+ (R11329, EC 4.99.1.9). Catalysed by protoporphyrin/coproporphyrin ferrochelatase: W5S_3227.
  D-Fructose 6-phosphate => D-Mannose 6-phosphate. D-Mannose 6-phosphate <=> D-Fructose 6-phosphate (R00772, EC 5.3.1.8). Catalysed by mannose-6-phosphate isomerase: W5S_2284.
  D-Glucose 1-phosphate => UDP-glucose. UTP + D-Glucose 1-phosphate <=> Diphosphate + UDP-glucose (R00289, EC 2.7.7.9). Catalysed by UTP--glucose-1-phosphate uridylyltransferase: W5S_2225, W5S_3000.
  UDP-glucose => UDP-glucuronate. UDP-glucose + H2O + 2 NAD+ <=> UDP-glucuronate + 2 NADH + 2 H+ (R00286, EC 1.1.1.22). Catalysed by UDPglucose 6-dehydrogenase: W5S_1255.
  L-Gulonate => L-Gulono-1,4-lactone. L-Gulono-1,4-lactone + H2O <=> L-Gulonate (R02933, EC 3.1.1.17). Catalysed by gluconolactonase: W5S_4034.
  Thiamin monophosphate => Thiamine. Thiamin monophosphate + H2O <=> Thiamine + Orthophosphate (R02135, EC 3.1.3.1). Catalysed by alkaline phosphatase: W5S_4273.
  8-Amino-7-(carboxyamino)nonanoate => Dethiobiotin. 8-Amino-7-(carboxyamino)nonanoate + ATP <=> Dethiobiotin + ADP + Orthophosphate (R12934, EC 6.3.3.3). Catalysed by dethiobiotin synthetase: W5S_2290, W5S_2944.
  Chorismate => 4-Amino-4-deoxychorismate. Chorismate + L-Glutamine <=> 4-Amino-4-deoxychorismate + L-Glutamate (R01716, EC 2.6.1.85). Catalysed by para-aminobenzoate synthetase component II: W5S_4191; para-aminobenzoate synthetase component I: W5S_2166.
  4-Amino-4-deoxychorismate => 4-Aminobenzoate. 4-Amino-4-deoxychorismate <=> 4-Aminobenzoate + Pyruvate (R05553, EC 4.1.3.38). Catalysed by 4-amino-4-deoxychorismate lyase: W5S_2784.
  Phylloquinone => Phylloquinol. Phylloquinone + NADH + H+ <=> Phylloquinol + NAD+ (R03816, EC 1.6.5.2). Catalysed by NAD(P)H dehydrogenase (quinone): W5S_3719; NAD(P)H dehydrogenase (quinone): W5S_4797.
  Heme => Heme O. Heme + H2O + trans,trans-Farnesyl diphosphate <=> Heme O + Diphosphate (R07411, EC 2.5.1.141). Catalysed by heme o synthase: W5S_3270.
  GTP => 7,8-Dihydroneopterin 3'-triphosphate. GTP + H2O <=> 7,8-Dihydroneopterin 3'-triphosphate + Formate (R00424, EC 3.5.4.16). Catalysed by GTP cyclohydrolase IA: W5S_1887.
  7,8-Dihydroneopterin 3'-triphosphate => 6-Pyruvoyltetrahydropterin. 7,8-Dihydroneopterin 3'-triphosphate <=> 6-Pyruvoyltetrahydropterin + Triphosphate (R04286, EC 4.2.3.12). Catalysed by 6-pyruvoyltetrahydropterin/6-carboxytetrahydropterin synthase: W5S_3671.
  4-Methyl-5-(2-phosphooxyethyl)thiazole + 4-Amino-5-hydroxymethyl-2-methylpyrimidine diphosphate => Thiamin monophosphate. 4-Amino-5-hydroxymethyl-2-methylpyrimidine diphosphate + 4-Methyl-5-(2-phosphooxyethyl)thiazole <=> Diphosphate + Thiamin monophosphate (R03223, EC 2.5.1.3). Catalysed by thiamine-phosphate pyrophosphorylase: W5S_0230.
  Menaquinone => Menaquinol. Menaquinone + H+ + NADH <=> Menaquinol + NAD+ (R02964, EC 1.6.5.2). Catalysed by NAD(P)H dehydrogenase (quinone): W5S_3719; NAD(P)H dehydrogenase (quinone): W5S_4797.
  NAD+ => NADP+. ATP + NAD+ <=> ADP + NADP+ (R00104, EC 2.7.1.23). Catalysed by NAD+ kinase: W5S_0856.
  Dihydrofolate <=> Folate. Dihydrofolate + NAD+ <=> Folate + NADH + H+ (R02235, EC 1.5.1.3). Catalysed by dihydrofolate reductase: W5S_3985.
  Folate => Tetrahydrofolate. Tetrahydrofolate + 2 NAD+ <=> Folate + 2 NADH + 2 H+ (R00937, EC 1.5.1.3). Catalysed by dihydrofolate reductase: W5S_3985.
  Tetrahydrofolate <=> THF-L-glutamate. ATP + Tetrahydrofolate + L-Glutamate <=> ADP + Orthophosphate + THF-L-glutamate (R00942, EC 6.3.2.17). Catalysed by dihydrofolate synthase / folylpolyglutamate synthase: W5S_1352.
  Folate => Tetrahydrofolate. Tetrahydrofolate + 2 NADP+ <=> Folate + 2 NADPH + 2 H+ (R00940, EC 1.5.1.3). Catalysed by dihydrofolate reductase: W5S_3985.
  Dihydrofolate <=> Folate. Dihydrofolate + NADP+ <=> Folate + NADPH + H+ (R02236, EC 1.5.1.3). Catalysed by dihydrofolate reductase: W5S_3985.
  4-Amino-5-hydroxymethyl-2-methylpyrimidine => 4-Amino-2-methyl-5-(phosphooxymethyl)pyrimidine. ATP + 4-Amino-5-hydroxymethyl-2-methylpyrimidine <=> ADP + 4-Amino-2-methyl-5-(phosphooxymethyl)pyrimidine (R03471, EC 2.7.1.49). Catalysed by hydroxymethylpyrimidine/phosphomethylpyrimidine kinase: W5S_1207.
  5-(2-Hydroxyethyl)-4-methylthiazole => 4-Methyl-5-(2-phosphooxyethyl)thiazole. ATP + 5-(2-Hydroxyethyl)-4-methylthiazole <=> ADP + 4-Methyl-5-(2-phosphooxyethyl)thiazole (R04448, EC 2.7.1.50). Catalysed by hydroxyethylthiazole kinase: W5S_1206.
  Enzyme N6-(dihydrolipoyl)lysine <=> Enzyme N6-(lipoyl)lysine. Enzyme N6-(dihydrolipoyl)lysine + NAD+ <=> Enzyme N6-(lipoyl)lysine + NADH + H+ (R07618, EC 1.8.1.4). Catalysed by dihydrolipoyl dehydrogenase: W5S_3892.
  Pyridoxal <=> Pyridoxal phosphate. ATP + Pyridoxal <=> ADP + Pyridoxal phosphate (R00174, EC 2.7.1.35). Catalysed by pyridoxine kinase: W5S_2631.
  L-Methionine => S-Adenosyl-L-methionine. Orthophosphate + Diphosphate + S-Adenosyl-L-methionine <=> ATP + L-Methionine + H2O (R00177, EC 2.5.1.6). Catalysed by S-adenosylmethionine synthetase: W5S_4051, W5S_4247.
  Nicotinamide => Nicotinate. Nicotinamide + H2O <=> Nicotinate + Ammonia (R01268, EC 3.5.1.19). Catalysed by nicotinamidase/pyrazinamidase: W5S_2205.
  Nicotinate => Nicotinate D-ribonucleotide. Nicotinate D-ribonucleotide + Diphosphate + ADP + Orthophosphate <=> Nicotinate + 5-Phospho-alpha-D-ribose 1-diphosphate + ATP + H2O + H+ (R01724, EC 6.3.4.21). Catalysed by nicotinate phosphoribosyltransferase: W5S_2005.
  Cob(I)alamin => Cobamide coenzyme. ATP + Cob(I)alamin <=> Triphosphate + Cobamide coenzyme (R01492, EC 2.5.1.17). Catalysed by cob(I)alamin adenosyltransferase: W5S_2257.
  Pyridoxine <=> Pyridoxine phosphate. ATP + Pyridoxine <=> ADP + Pyridoxine phosphate (R01909, EC 2.7.1.35). Catalysed by pyridoxine kinase: W5S_2631.
  L-Cysteine => [Enzyme]-S-sulfanylcysteine. [Enzyme]-cysteine + L-Cysteine <=> [Enzyme]-S-sulfanylcysteine + L-Alanine (R07460, EC 2.8.1.7). Catalysed by cysteine desulfurase: W5S_1154.
  7,8-Dihydrobiopterin => Tetrahydrobiopterin. Tetrahydrobiopterin + NADP+ <=> 7,8-Dihydrobiopterin + NADPH + H+ (R11765, EC 1.5.1.3). Catalysed by dihydrofolate reductase: W5S_3985.
  THF-polyglutamate <=> THF-polyglutamate. ATP + THF-polyglutamate(n) + L-Glutamate <=> ADP + Orthophosphate + THF-polyglutamate(n+1) (R04241, EC 6.3.2.17). Catalysed by dihydrofolate synthase / folylpolyglutamate synthase: W5S_1352.

## Other genes on the map
  W5S_0722: Putative lipid carrier protein [K24843]

## Modules complete in this genome
  Riboflavin biosynthesis, plants and bacteria, GTP => riboflavin/FMN/FAD (M00125)
  Tetrahydrofolate biosynthesis, GTP => THF (M00126)
  Thiamine biosynthesis, prokaryotes, AIR (+ DXP/tyrosine) => TMP/TPP (M00127)
  Adenine ribonucleotide biosynthesis, IMP => ADP,ATP (M00049)
  De novo pyrimidine biosynthesis, glutamine (+ PRPP) => UMP (M00051)
  Pyrimidine ribonucleotide biosynthesis, UMP => UDP/UTP,CDP/CTP (M00052)
  NAD biosynthesis, aspartate => quinolinate => NAD (M00115)
  Menaquinone biosynthesis, chorismate (+ polyprenyl-PP) => menaquinol (M00116)
  Ubiquinone biosynthesis, prokaryotes, chorismate (+ polyprenyl-PP) => ubiquinol (M00117)
  Glutathione biosynthesis, glutamate => glutathione (M00118)
  Pantothenate biosynthesis, valine/L-aspartate => pantothenate (M00119)
  Coenzyme A biosynthesis, pantothenate => CoA (M00120)
  Heme biosynthesis, plants and bacteria, glutamate => heme (M00121)
  Biotin biosynthesis, pimeloyl-ACP/CoA => biotin (M00123)
  Pyridoxal phosphate biosynthesis, erythrose-4P => pyridoxal-P (M00124)
  Pimeloyl-ACP biosynthesis, BioC-BioH pathway, malonyl-ACP => pimeloyl-ACP (M00572)
  Siroheme biosynthesis, glutamyl-tRNA => siroheme (M00846)
  Lipoic acid biosynthesis, plants and bacteria, octanoyl-ACP => dihydrolipoyl-E2/H (M00881)
  Molybdenum cofactor biosynthesis, GTP => molybdenum cofactor (M00880)
  Ubiquinone biosynthesis, O2-independent, prokaryotes, chorismate (+ polyprenyl-PP) => ubiquinol (M00989)
